Glycine, serine and threonine metabolism in an organism or community that the file does not name
Subsystem of SRR9275517.asm1 (Gibbons-Lab/2021_microbiome_course_data), a genome-scale metabolic model of an organism or community that the file does not name. It holds 7 reactions and 6 genes.
The model file names no subsystems; reactions are grouped by the subsystem or pathway that their identifiers have in BiGG, VMH, KEGG or MetaCyc, so a group may be only a fragment of its pathway.

- Glycine + H+ + Succinyl-CoA ⇌ 5-Amino-4-oxopentanoate + CO2 + Coenzyme A in the cytosol. ALAS, no gene assigned.
- Choline + Nicotinamide adenine dinucleotide phosphate → Betaine aldehyde + H+ + Nicotinamide adenine dinucleotide phosphate - reduced in the cytosol. CHOLD3, encoded by k141_38_449 or k141_38_532.
- Glycine + H+ + Lipoylprotein S2X → S Aminomethyldihydrolipoylprotein CH6NS2X + CO2 in the cytosol. Glycine-cleavage complex (EC 1.4.4.2), encoded by k141_5_10.
- 2-Oxobutanoate + Coenzyme A + Nicotinamide adenine dinucleotide → CO2 + Nicotinamide adenine dinucleotide - reduced + Propanoyl-CoA in the cytosol. 2-Oxobutanoate dehydrogenase, cytosolic, encoded by k141_16_59.
- L-Serine → 2-aminoprop-2-enoate + H2O + H+ in the cytosol. SERDA, encoded by k141_38_185.
- 2-aminoprop-2-enoate + H2O + H+ → Ammonium + Pyruvate in the cytosol. APDH, no gene assigned.
- L-Serine → H+ + Ammonia + Pyruvate in the cytosol. L-serine ammonia-lyase (EC 4.3.1.15, 4.3.1.17, 4.3.1.19), encoded by k141_34_51.

Genes: k141_38_449, k141_38_532, k141_5_10, k141_16_59, k141_38_185, k141_34_51